A KEGG organism pathway
Organism: Arthrobacter sp. ATCC 21022 (Prokaryotes > Bacteria > Actinomycetota > Paenarthrobacter)
The steps and any description are KEGG's general ones. This genome's genes are matched to them by orthology.
Only part of this genome's gene assignments is listed here.

Genes:
* AUT26_00075: peptidylprolyl isomerase [K03767; EC 5.2.1.8]

This pathway is Viral life cycle - HIV-1 - Arthrobacter sp. ATCC 21022.
KEGG pathway arz03250
Class: Genetic Information Processing > Information processing in viruses
